Pentose phosphate pathway in Bradyrhizobium oligotrophicum S58
Subsystem of KBase model GCF_000344805.1, a genome-scale metabolic model of Bradyrhizobium oligotrophicum S58. It holds 18 reactions and 24 genes.
The model file names no subsystems; reactions are grouped by the subsystem or pathway that their identifiers have in BiGG, VMH, KEGG or MetaCyc, so a group may be only a fragment of its pathway.

reaction | equation | compartment | EC | gene rule | PMID
beta-D-Glucose:NAD+ 1-oxoreductase | NAD + beta-D-Glucose <-> NADH + H+ + Gluconolactone | cytosol | 1.1.1.118, 1.1.1.47 | S58_RS07445 | -
beta-D-Glucose:NADP+ 1-oxoreductase | NADP + beta-D-Glucose <-> NADPH + H+ + Gluconolactone | cytosol | 1.1.1.119, 1.1.1.47 | S58_RS07445 | -
D-Glucono-1,5-lactone lactonohydrolase | H2O + Gluconolactone -> H+ + GLCN | cytosol | 3.1.1.17 | S58_RS14250 and S58_RS24645 and S58_RS24510 and S58_RS25130 and S58_RS08760 | -
D-gluconate hydro-lyase (2-dehydro-3-deoxy-D-gluconate-forming) | GLCN -> H2O + 2-keto-3-deoxygluconate | cytosol | 4.2.1.140, 4.2.1.39 | S58_RS28085 | -
ATP:2-dehydro-3-deoxy-D-gluconate 6-phosphotransferase | ATP + 2-keto-3-deoxygluconate <-> ADP + H+ + 2-Keto-3-deoxy-6-phosphogluconate | cytosol | 2.7.1.178, 2.7.1.45 | S58_RS28070 | -
2-dehydro-3-deoxy-D-gluconate-6-phosphate D-glyceraldehyde-3-phosphate-lyase | 2-Keto-3-deoxy-6-phosphogluconate <-> Pyruvate + Glyceraldehyde3-phosphate | cytosol | 4.1.2.-, 4.1.2.14 | eda | -
sedoheptulose-7-phosphate:D-glyceraldehyde-3-phosphate glyceronetransferase | Glyceraldehyde3-phosphate + Sedoheptulose7-phosphate <-> D-fructose-6-phosphate + D-Erythrose4-phosphate | cytosol | 2.2.1.2 | S58_RS08860 | -
Sedoheptulose-7-phosphate:D-glyceraldehyde-3-phosphate glycolaldehyde transferase | Glyceraldehyde3-phosphate + Sedoheptulose7-phosphate <-> ribose-5-phosphate + D-Xylulose5-phosphate | cytosol | 2.2.1.1 | (tkt and tkt) or S58_RS12335 or S58_RS12340 | -
D-ribose-5-phosphate aldose-ketose-isomerase | ribose-5-phosphate <-> D-Ribulose5-phosphate | cytosol | 5.3.1.6 | rpiA | -
D-Ribulose-5-phosphate 3-epimerase | D-Ribulose5-phosphate <-> D-Xylulose5-phosphate | cytosol | 5.1.3.1 | rpe | -
D-Xylulose 5-phosphate D-glyceraldehyde-3-phosphate-lyase (adding phosphate; acetyl-phosphate-forming) | Phosphate + D-Xylulose5-phosphate -> H2O + Glyceraldehyde3-phosphate + Acetylphosphate | cytosol | 4.1.2.22, 4.1.2.9 | S58_RS27060 | -
ATP:D-ribose 5-phosphotransferase | ATP + D-Ribose <-> ADP + H+ + ribose-5-phosphate | cytosol | 2.7.1.15 | S58_RS25090 | -
ATP:D-ribose-5-phosphate diphosphotransferase | ATP + ribose-5-phosphate <-> AMP + H+ + PRPP | cytosol | 2.7.6.1 | S58_RS30315 | -
D-Gluconate:(acceptor) 2-oxidoreductase | FAD + H+ + GLCN <-> 2-Dehydro-D-gluconate + FADH2 | cytosol | 1.1.99.3 | S58_RS25495 or S58_RS25500 | -
Deoxyribokinase | ADP + H+ + deoxyribose-5-phosphate <-> ATP + Thyminose | cytosol | 2.7.1.15 | S58_RS25090 | -
beta-D-Glucose-6-phosphate:NADP+ 1-oxoreductase | NADP + beta-D-Glucose 6-phosphate <-> NADPH + H+ + 6-phospho-D-glucono-1-5-lactone | cytosol | 1.1.1.49 | zwf and S58_RS30895 | -
6-Phospho-D-glucono-1,5-lactone lactonohydrolase | H2O + 6-phospho-D-glucono-1-5-lactone -> H+ + 6-Phospho-D-gluconate | cytosol | 3.1.1.31 | pgl | -
6-Phospho-D-gluconate:NADP+ 2-oxidoreductase (decarboxylating) | NADP + 6-Phospho-D-gluconate -> NADPH + CO2 + D-Ribulose5-phosphate | cytosol | 1.1.1.351, 1.1.1.44 | gnd | -